S-methyl-5-thio-alpha-D-ribose 1-phosphate degradation II in an organism or community that the file does not name
Subsystem of 378_genome (pavan-kumar-s/community_modelling), a genome-scale metabolic model of an organism or community that the file does not name. It holds 5 reactions and 4 genes.

reaction | equation | compartment | EC | gene rule | PMID
O-acetyl-L-homoserine:methanethiol 3-amino-3-carboxypropyltransferase | MTTL + O-Acetyl-L-homoserine -> H+ + L-Methionine + Acetate | cytosol | 2.5.1.49 | NODE_2_184841_186058 or NODE_3_247853_249094 | -
O-acetyl-L-homoserine:hydrogen sulfide S-(3-amino-3-carboxypropyl)transferase | O-Acetyl-L-homoserine + H2S -> Homocysteine + Acetate | cytosol | 2.5.1.49 | NODE_2_184841_186058 or NODE_3_247853_249094 | -
5-Methylthio-5-deoxy-D-ribose-1-phosphate ketol-isomerase | methylthioribose-1-phosphate <-> methylthioribulose-1-phosphate | cytosol | 5.3.1.23 | NODE_1_2334913_2333960 | -
O3-acetyl-L-serine:thiosulfate 2-amino-2-carboxyethyltransferase (reducing, L-cysteine-forming) | O-Acetyl-L-serine + H2S2O3 + trdrd -> H+ + Acetate + L-Cysteine + Sulfite + trdox | cytosol | 2.5.1.49 | NODE_1_721202_720285 or NODE_2_184841_186058 or NODE_3_247853_249094 | -
S-methyl-5-thioribose-1-phosphate isomerase | 5-Deoxyribose-1-phosphate <-> 5-deoxy-D-ribulose-1-phosphate-c0 | cytosol | 5.3.1.23 | NODE_1_2334913_2333960 | -

Genes: NODE_2_184841_186058, NODE_3_247853_249094, NODE_1_2334913_2333960, NODE_1_721202_720285